One subsystem of AGORA2 Escherichia coli 93 0055, a genome-scale metabolic model of Escherichia coli 93 0055, version 2.01: 33 reactions and 36 genes.

1. 3-hydroxycinnamate hydroxylase, EC 1.14.13.-
   3-hydroxycinnamic acid + H+ + NADH + O2 => 2,3-dihydroxicinnamic acid + H2O + NAD+  (cytosol)
   Genes: BE32_RS23325
   MetaNetX MNXR156

2. 2,3-dihydroxycinnamate 1,2-dioxygenase, EC 1.13.11.16
   2,3-dihydroxicinnamic acid + O2 => H+ + 2-hydroxy-6-ketononatrienedioate  (cytosol)
   Genes: BE32_RS23320
   MetaNetX MNXR1547

3. 2-hydroxy-6-ketononotrienedioate hydrolase, EC 3.7.1.14
   H2O + 2-hydroxy-6-ketononatrienedioate => Fumarate + H+ + 2-Oxopent-4-enoate  (cytosol)
   Genes: BE32_RS23315
   MetaNetX MNXR79300

4. 2-oxopent-4-enoate hydratase, EC 4.2.1.80
   H2O + 2-Oxopent-4-enoate => 4-Hydroxy-2-oxopentanoate  (cytosol)
   Genes: BE32_RS23310 or WP_000160723.1
   MetaNetX MNXR69594

5. 4-hydroxy-2-oxopentanoate aldolase, EC 4.1.3.39
   4-Hydroxy-2-oxopentanoate => Acetaldehyde + Pyruvate  (cytosol)
   Genes: (BE32_RS23300 or WP_001013510.1) or (BE32_RS23300 or WP_001013510.1)
   MetaNetX MNXR2997

6. 3-(3-hydroxy-phenyl)propionate hydroxylase, EC 1.14.13.-
   3-(3-hydroxy-phenyl)propionate + H+ + NADH + O2 => 3-(2,3-Dihydroxyphenyl)propanoate + H2O + NAD+  (cytosol)
   Genes: BE32_RS23325
   MetaNetX MNXR162

7. 2,3-dihydroxypheylpropionate 1,2-dioxygenase, EC 1.13.11.16
   3-(2,3-Dihydroxyphenyl)propanoate + O2 => H+ + 2-Hydroxy-6-oxonona-2,4-diene-1,9-dioate  (cytosol)
   Genes: BE32_RS23320
   MetaNetX MNXR75896

8. 2-hydroxy-6-ketonona-2,4-dienedioic acid hydrolase, EC 3.7.1.-
   H2O + 2-Hydroxy-6-oxonona-2,4-diene-1,9-dioate => H+ + 2-Oxopent-4-enoate + Succinate  (cytosol)
   Genes: BE32_RS23315
   MetaNetX MNXR71753

9. 3-deoxy-D-arabino-heptulosonate 7-phosphate synthetase, EC 4.1.2.15
   D-Erythrose 4-phosphate + H2O + Phosphoenolpyruvate => 2-Dehydro-3-deoxy-D-arabino-heptonate 7-phosphate + phosphate  (cytosol)
   Genes: unknown gene and (BE32_RS21400 or BE32_RS09725 or BE32_RS14430) and unknown gene
   MetaNetX MNXR1486

10. 3-dehydroquinate synthase, EC 4.2.3.4
   2-Dehydro-3-deoxy-D-arabino-heptonate 7-phosphate => 3-Dehydroquinate + phosphate  (cytosol)
   Genes: WP_000439863.1 or BE32_RS06065
   MetaNetX MNXR1594

11. 3-dehydroquinate dehydratase, irreversible, EC 4.2.1.10
   3-Dehydroquinate => 3-Dehydroshikimate + H2O  (cytosol)
   Genes: BE32_RS14495
   MetaNetX MNXR55233

12. shikimate dehydrogenase, EC 1.1.1.25
   3-Dehydroshikimate + H+ + NADPH <=> NADP+ + Shikimate  (cytosol)
   Genes: BE32_RS06480 or BE32_RS14500 or WP_000451254.1 or WP_000383479.1
   MetaNetX MNXR55917

13. shikimate:NAD+ 3-oxidoreductase
   NAD+ + Shikimate <=> 3-Dehydroshikimate + H+ + NADH  (cytosol)
   Genes: WP_000383479.1

14. shikimate kinase, EC 2.7.1.71
   ATP + Shikimate => ADP + H+ + Shikimate 5-phosphate  (cytosol)
   Genes: 1005403.3.4049_1.peg
   MetaNetX MNXR4842

15. 3-phosphoshikimate 1-carboxyvinyltransferase, EC 2.5.1.19
   Phosphoenolpyruvate + Shikimate 5-phosphate <=> 5-O-(1-Carboxyvinyl)-3-phosphoshikimate + phosphate  (cytosol)
   Genes: 1005403.3.1023_6.peg
   MetaNetX MNXR4464

16. chorismate synthase, EC 4.2.3.5
   5-O-(1-Carboxyvinyl)-3-phosphoshikimate => chorismate + phosphate  (cytosol)
   Genes: 1005403.3.2985.peg
   MetaNetX MNXR1160

17. chorismate mutase, EC 5.4.99.5
   chorismate => Prephenate  (cytosol)
   Genes: 1005403.3.3250_10_13.peg or 1005403.3.3251_10_23.peg
   MetaNetX MNXR1159

18. L-arogenate aminotransferase
   L-Arogenate + 2-Oxoglutarate <=> L-glutamate + Prephenate  (cytosol)
   Genes: BE32_RS07435 or WP_001303670.1

19. Phenylalanine Transaminase, EC 2.6.1.1, 2.6.1.42, 2.6.1.5, 2.6.1.57, 2.6.1.58, 2.6.1.9
   2-Oxoglutarate + L-phenylalanine <=> L-glutamate + keto-phenylpyruvate  (cytosol)
   Genes: 1005403.3.1043_16_21.peg or 1005403.3.1043_16_21.peg or 1005403.3.2636_20.peg or 1005403.3.4843_16.peg
   Rhea 25155; KEGG R00694; MetaNetX MNXR102631

20. L-arogenate:2-oxoglutarate aminotransferase, EC 2.6.1.57
   L-Arogenate + Oxaloacetate <=> L-aspartate + Prephenate  (cytosol)
   Genes: 1005403.3.1043_16_21.peg or 1005403.3.1043_16_21.peg or 1005403.3.2636_20.peg or 1005403.3.4843_16.peg
   MetaNetX MNXR8691

21. prephenate dehydratase, EC 4.2.1.51
   H+ + Prephenate => CO2 + H2O + keto-phenylpyruvate  (cytosol)
   Genes: 1005403.3.3250_10_13.peg
   MetaNetX MNXR4404

22. L-quinate:NADP+ 3-oxidoreductase
   NADP+ + Quinate <=> 3-Dehydroquinate + H+ + NADPH  (cytosol)
   Genes: WP_000383479.1

23. Quinate:NAD+ 5-oxidoreductase
   NAD+ + Quinate <=> 3-Dehydroquinate + H+ + NADH  (cytosol)
   Genes: WP_000383479.1

24. Melilotate 3-monooxygenase, EC 1.14.13.4
   H+ + Melilotate + NADH + O2 => 3-(2,3-Dihydroxyphenyl)propanoate + H2O + NAD+  (cytosol)
   Genes: BE32_RS23325
   MetaNetX MNXR7422

25. Phenylacetate Coenzyme A Ligase, EC 6.2.1.30
   ATP + CoA + phenylacetate => AMP + phenylacetyl-CoA(4-) + Diphosphate  (cytosol)
   Rhea 20959; KEGG R02539; MetaNetX MNXR102315

26. predicted multicomponent oxygenase/reductase subunit for phenylacetic acid degradation, EC 1.14.13.149
   H2O + O2 + phenylacetyl-CoA(4-) => cis-dihydrodiol derivative of phenylacetyl-CoA  (cytosol)

27. Beta-ketoadipyl-CoA thiolase, EC 2.3.1.16
   CoA + cis-dihydrodiol derivative of phenylacetyl-CoA + H2O => Acetyl-CoA + 3-hydroxyadipyl-CoA  (cytosol)

28. L-Phenylalanine Carboxy-Lyase, EC 4.1.1.28, 4.1.1.53
   H+ + L-phenylalanine => CO2 + 2-phenylethanamine  (cytosol)
   Genes: BE32_RS02880 or WP_001005582.1
   Rhea 19720; KEGG R00699; MetaNetX MNXR102650

29. Phenylpropanoate Dioxygenase, EC 1.14.12.19
   H+ + NADH + O2 + Phenylpropanoate => cis-3-(3-carboxyethyl)-3,5-cyclohexadiene-1,2-diol + NAD+  (cytosol)
   Genes: BE32_RS10000 or BE32_RS09995 or (BE32_RS09985 and BE32_RS0127160)
   MetaNetX MNXR4410

30. 2,3-dihydroxyphenylpropionate dehydrogenase, EC 1.3.1.87
   cis-3-(3-carboxyethyl)-3,5-cyclohexadiene-1,2-diol + NAD+ => 3-(2,3-Dihydroxyphenyl)propanoate + H+ + NADH  (cytosol)
   Genes: BE32_RS09990
   MetaNetX MNXR1582

31. L-Phenylalanine ammonia-lyase
   L-phenylalanine <=> trans-Cinnamate + Ammonium  (cytosol)
   Genes: BE32_RS28940 or WP_001301840.1

32. Cinnamate dioxygenase, EC 1.14.12.19, 1.14.12.-
   trans-Cinnamate + H+ + NADH + O2 => cis-3-(3-carboxyethenyl)-3,5-cyclohexadiene-1,2-diol + NAD+  (cytosol)
   Genes: BE32_RS10000 or BE32_RS09995
   MetaNetX MNXR1169

33. 2,3-dihydroxycinnamate dehydrogenase, EC 1.3.1.87
   cis-3-(3-carboxyethenyl)-3,5-cyclohexadiene-1,2-diol + NAD+ => 2,3-dihydroxicinnamic acid + H+ + NADH  (cytosol)
   Genes: BE32_RS09990
   MetaNetX MNXR1546

Subsystem: Phenylalanine metabolism